One subsystem of pst_feeder (gregmedlock/psy_recon), a genome-scale metabolic model of an organism or community that the file does not name: 7 reactions and 6 genes.
The model file names no subsystems; reactions are grouped by the subsystem or pathway that their identifiers have in BiGG, VMH, KEGG or MetaCyc, so a group may be only a fragment of its pathway.

- H+ + L-Histidine <-> Histamine + CO2 in the cytosol. L-histidine carboxy-lyase (histamine-forming) (EC 4.1.1.22, 4.1.1.28), encoded by unknown gene.
- L-Histidine -> Urocanate + NH3 in the cytosol. L-histidine ammonia-lyase (urocanate-forming) (EC 4.3.1.3), encoded by PSPTO_5274.
- 4-Imidazolone-5-propanoate + H2O + H+ -> N-Formimino-L-glutamate in the cytosol. 4-imidazolone-5-propanoate amidohydrolase (EC 3.5.2.7), encoded by PSPTO_5277.
- H2O + N-Formimino-L-glutamate <-> NH3 + N-Formyl-L-glutamate in the cytosol. N-Formimino-L-glutamate iminohydrolase (EC 3.5.3.13), encoded by PSPTO_5171.
- N-Formyl-L-glutamate + H2O <-> Formate + L-Glutamate in the cytosol. N-Formyl-L-glutamate amidohydrolase (EC 3.5.1.68), encoded by PSPTO_5278.
- Formamide + L-Glutamate -> N-Formimino-L-glutamate + H2O in the cytosol. N-Formimino-L-glutamate formiminohydrolase (EC 3.5.3.8), encoded by PSPTO_5728.
- phosphoribulosylformimino-AICAR-phosphate + L-Glutamine -> D-erythro-imidazol-glycerol-phosphate + AICAR + L-Glutamate + 2 H+ in the cytosol. Imidazole-glycerol-3-phosphate synthase (EC 2.4.2.-, 4.1.3.-, 4.3.2.10), encoded by PSPTO_5335.

Genes: PSPTO_5278, PSPTO_5274, PSPTO_5728, PSPTO_5171, PSPTO_5277, PSPTO_5335

Subsystem: Histidine metabolism